biotin-carboxyl carrier protein assembly in an organism or community that the file does not name
Subsystem of bin_019 (David-Lee86/min-com-choc), a genome-scale metabolic model of an organism or community that the file does not name. It holds 4 reactions and 3 genes.

1. Biotin holoenzyme synthetase
   a [biotin carboxyl-carrier protein]-L-lysine + biotin + ATP → diphosphate + AMP + a [biotin carboxyl-carrier protein]-N6-biotinyl-L-lysine + H+  (cytosol)

2. RXN-7101
   2 a [biotin carboxyl-carrier protein]-N6-biotinyl-L-lysine → a [biotin carboxyl-carrier-protein dimer]-N6-biotinyl-L-lysine  (cytosol)

3. biotin carboxylase
   a [biotin carboxyl-carrier-protein dimer]-N6-biotinyl-L-lysine + hydrogencarbonate + ATP → phosphate + a [carboxyl-carrier protein dimer]-N6-carboxybiotinyl-L-lysine + ADP + H+  (cytosol)
   Genes: bin_019_contig14_80565_81914_+

4. RXN0-5055
   acetyl-CoA + a [carboxyl-carrier protein dimer]-N6-carboxybiotinyl-L-lysine → malonyl-CoA + a [biotin carboxyl-carrier-protein dimer]-N6-biotinyl-L-lysine  (cytosol)
   Genes: (bin_019_contig21_114971_115942_+) or (bin_019_contig6_11336_12295_-)

Genes: bin_019_contig21_114971_115942_+, bin_019_contig6_11336_12295_-, bin_019_contig14_80565_81914_+